Methionine and cysteine metabolism in Cutibacterium acnes HL056PA1
Subsystem of AGORA2 Cutibacterium acnes HL056PA1, a genome-scale metabolic model of Cutibacterium acnes HL056PA1, version 2.01. It holds 17 reactions and 20 genes.

1. 3-Sulfinoalanine:NAD+ Oxidoreductase
   3-Sulfino-L-alanine + H2O + NAD+ <=> 3-Sulfinopyruvate + NADH + Ammonium  (cytosol)
   Genes: HMPREF9617_RS04060

2. homoserine O-trans-acetylase, EC 2.3.1.31
   Acetyl-CoA + L-homoserine <=> O-Acetyl-L-homoserine + CoA  (cytosol)
   Genes: 765119.3.1391.peg
   MetaNetX MNXR3046

3. 3-Mercaptolactate:NAD+ Oxidoreductase, EC 1.1.1.27
   3-Mercaptolactate + NAD+ <=> H+ + 3-mercaptopyruvate + NADH  (cytosol)
   Genes: HMPREF9617_RS06410 or WP_002515491.1 or HMPREF9617_RS02960 or HMPREF9617_RS01685
   MetaNetX MNXR69411

4. 3-Mercaptopyruvate:Cyanide Sulfurtransferase, EC 2.8.1.2
   3-mercaptopyruvate + Sulfite => Pyruvate + thiosulfate(2-)  (cytosol)
   Genes: HMPREF9617_RS10405
   Rhea 21743; KEGG R03105

5. cysteine synthase (Thiosulfate), EC 2.5.1.47
   O-Acetyl-L-serine + Reduced thioredoxin + thiosulfate(2-) <=> Acetate + L-cysteine + H+ + Sulfite + Oxidized thioredoxin  (cytosol)
   Genes: HMPREF9617_RS06040
   MetaNetX MNXR82091

6. Cysteine Desulfhydrase, EC 4.4.1.1
   L-cysteine + H2O => Hydrogen sulfide + Ammonium + Pyruvate  (cytosol)
   Genes: WP_002520374.1
   MetaNetX MNXR82085

7. cysteine synthase, EC 2.5.1.47
   O-Acetyl-L-serine + Hydrogen sulfide => Acetate + L-cysteine + H+  (cytosol)
   Genes: 765119.3.1123_5.peg
   MetaNetX MNXR30965

8. L-methionine-S-oxide reductase, reversible, EC 1.8.4.13, 1.8.4.14
   L-Methionine Sulfoxide + Reduced thioredoxin <=> H2O + L-methionine + Oxidized thioredoxin  (cytosol)
   Genes: HMPREF9617_RS04025
   MetaNetX MNXR83306

9. Methionine Adenosyltransferase, EC 2.5.1.6
   ATP + H2O + L-methionine => S-Adenosyl-L-methionine + phosphate + Diphosphate  (cytosol)
   Genes: HMPREF9617_RS04900
   Rhea 21083; KEGG R00177; MetaNetX MNXR101407

10. S-adenosyl-L-methionine:myricetin O-methyltransferase
   S-Adenosyl-L-methionine + 3-O-Methylmyricetin <=> S-Adenosyl-L-homocysteine + H+ + 3,5-O-Dimethylmyricetin  (cytosol)
   Genes: WP_002515421.1

11. S-adenosylhomocysteine nucleosidase reversible, EC 3.2.2.9
   S-Adenosyl-L-homocysteine + H2O <=> Adenine + S-Ribosyl-L-homocysteine  (cytosol)
   Genes: HMPREF9617_RS05390 and (HMPREF9617_RS05390 or WP_002518978.1)
   MetaNetX MNXR579

12. S-ribosylhomocysteine cleavage enzyme, EC 4.4.1.21
   S-Ribosyl-L-homocysteine => 4,5-dihydroxy-2,3-pentanedione + L-homocysteine  (cytosol)
   Genes: HMPREF9617_RS09315 or HMPREF9617_RS11955 or WP_002550628.1
   MetaNetX MNXR4623

13. Cystathionine Beta-Synthase, EC 4.2.1.22
   L-homocysteine + L-serine => L-cystathionine + H2O  (cytosol)
   Genes: 765119.3.1123_5.peg
   Rhea 10115; KEGG R01290; MetaNetX MNXR97019

14. S-adenosyl-L-methionine:S-adenosyl-L-methionine 3-amino-3-carboxypropyltransferase
   3 S-Adenosyl-L-methionine <=> 3 5-Methylthioadenosine + 4 H+ + Nicotianamine  (cytosol)
   Genes: HMPREF9617_RS06040

15. 3-Mercaptopyruvate Sulfurtransferase, EC 2.8.1.2
   hydrogen cyanide + 3-mercaptopyruvate => H+ + Pyruvate + thiocyanate  (cytosol)
   Genes: HMPREF9617_RS10405
   KEGG R03106; MetaNetX MNXR101422

16. Serine acetyltransferase (EC 2.3.1.30)
   Acetyl-CoA + L-serine => O-Acetyl-L-serine + CoA  (cytosol)
   Genes: 765119.3.1805_1.peg
   MetaNetX MNXR4808

17. L-Serine Ammonia-Lyase Ec:4.3.1.17
   L-serine => Ammonium + Pyruvate  (cytosol)
   Genes: HMPREF9617_RS09075 and HMPREF9617_RS09075
   MetaNetX MNXR84190

Genes: HMPREF9617_RS04060, HMPREF9617_RS05390, WP_002518978.1, WP_002515421.1, HMPREF9617_RS06040, WP_002520374.1, 765119.3.1123_5.peg, HMPREF9617_RS10405, 765119.3.1391.peg, HMPREF9617_RS06410, WP_002515491.1, HMPREF9617_RS02960, HMPREF9617_RS01685, HMPREF9617_RS04900, HMPREF9617_RS04025, HMPREF9617_RS09315, HMPREF9617_RS11955, WP_002550628.1, 765119.3.1805_1.peg, HMPREF9617_RS09075